Carotenoid biosynthesis in Leuconostoc citreum (strain KM20)
Subsystem of Path2Models BMID000000140754, a genome-scale metabolic model of Leuconostoc citreum (strain KM20). It holds 6 reactions and 3 genes.
The model assigns no subsystems; reactions are grouped by the KEGG pathway of their KEGG reaction, so a group may be only a fragment of its pathway. Arrows are two-way because the pipeline did not curate directions.

1. 4,4'-diapophytoene:FAD oxidoreductase, EC 1.3.8.2
   15-cis-4,4'-diapophytoene + 3 FAD ⇌ all-trans-4,4'-diaponeurosporene + 3 FADH2  (intracellular)
   Genes: LCK_00788

2. 4,4'-diapophytoene:FAD oxidoreductase, EC 1.3.8.-, 1.3.8.2
   H(+) + all-trans-4,4'-diapolycopene + FADH2 ⇌ H(+) + all-trans-4,4'-diaponeurosporene + FAD  (intracellular)
   Genes: LCK_00788

3. Geranylgeranyl-diphosphate:geranylgeranyl-diphosphate geranylgeranyltransferase, EC 2.5.1.32, 2.5.1.99
   2 Geranylgeranyl diphosphate ⇌ diphosphate(3-) + (1R,2R,3R)-prephytoene diphosphate  (intracellular)
   Genes: LCK_00789

4. prephytoene diphosphate:geranylgeranyl-diphosphate geranylgeranyltransferase, EC 2.5.1.32
   diphosphate(3-) + 15-cis-phytoene ⇌ (1R,2R,3R)-prephytoene diphosphate  (intracellular)
   Genes: LCK_00789

5. prephytoene diphosphate:geranylgeranyl-diphosphate geranylgeranyltransferase, EC 2.5.1.32, 2.5.1.99
   diphosphate(3-) + all-trans-phytoene ⇌ (1R,2R,3R)-prephytoene diphosphate  (intracellular)
   Genes: LCK_00789 or MetaCyc_GHNF_813_MONOMER

6. farnesyl-diphosphate:farnesyl-diphosphate farnesyltransferase, EC 2.5.1.-, 2.5.1.103, 2.5.1.21, 2.5.1.96
   2 Farnesyl diphosphate ⇌ diphosphate(3-) + presqualene diphosphate  (intracellular)
   Genes: MetaCyc_GHNF_813_MONOMER

Genes: LCK_00788, LCK_00789, MetaCyc_GHNF_813_MONOMER